One subsystem of Model Exported from COBRA Toolbox (hongzhonglu/yeast_GEM_multi_omics_analysis), a genome-scale metabolic model of Saccharomyces cerevisiae S288C: 242 reactions and 24 genes (part 2 of 2).

- diglyceride (1-18:0, 2-18:1) + phosphatidylcholine (1-18:1, 2-18:1) <=> triglyceride (1-18:0, 2-18:1, 3-18:1) + 1-acylglycerophosphocholine (18:1) in the cytoplasm. PC (1-18:1, 2-18:1) diacylglycerol (1-18:0, 2-18:1) acyltransferase, ER membrane, encoded by LRO1.
- diglyceride (1-18:0, 2-18:1) + phosphatidylethanolamine (1-16:0, 2-18:1) <=> triglyceride (1-18:0, 2-18:1, 3-18:1) + 1-acylglycerophosphoethanolamine (16:0) in the cytoplasm. PE (1-16:0, 2-18:1) diacylglycerol (1-18:0, 2-18:1) acyltransferase, ER membrane, encoded by LRO1.
- diglyceride (1-18:0, 2-18:1) + phosphatidylethanolamine (1-16:1, 2-18:1) <=> triglyceride (1-18:0, 2-18:1, 3-18:1) + 1-acylglycerophosphoethanolamine (16:1) in the cytoplasm. PE (1-16:1, 2-18:1) diacylglycerol (1-18:0, 2-18:1) acyltransferase, ER membrane, encoded by LRO1.
- diglyceride (1-18:0, 2-18:1) + phosphatidylethanolamine (1-18:0, 2-18:1) <=> triglyceride (1-18:0, 2-18:1, 3-18:1) + 1-acylglycerophosphoethanolamine (18:0) in the cytoplasm. PE (1-18:0, 2-18:1) diacylglycerol (1-18:0, 2-18:1) acyltransferase, ER membrane, encoded by LRO1.
- diglyceride (1-18:0, 2-18:1) + phosphatidylethanolamine (1-18:1, 2-18:1) <=> triglyceride (1-18:0, 2-18:1, 3-18:1) + 1-acylglycerophosphoethanolamine (18:1) in the cytoplasm. PE (1-18:1, 2-18:1) diacylglycerol (1-18:0, 2-18:1) acyltransferase, ER membrane, encoded by LRO1.
- diglyceride (1-18:0, 2-18:1) + phosphatidylcholine (1-16:0, 2-18:1) <=> triglyceride (1-18:0, 2-18:1, 3-18:1) + 1-acylglycerophosphocholine (16:0) in the cytoplasm. PC (1-16:0, 2-18:1) diacylglycerol (1-18:0, 2-18:1) acyltransferase, ER membrane, encoded by LRO1.
- diglyceride (1-18:0, 2-18:1) + phosphatidylcholine (1-16:1, 2-18:1) <=> triglyceride (1-18:0, 2-18:1, 3-18:1) + 1-acylglycerophosphocholine (16:1) in the cytoplasm. PC (1-16:1, 2-18:1) diacylglycerol (1-18:0, 2-18:1) acyltransferase, ER membrane, encoded by LRO1.
- diglyceride (1-18:0, 2-18:1) + phosphatidylcholine (1-18:0, 2-18:1) <=> triglyceride (1-18:0, 2-18:1, 3-18:1) + 1-acylglycerophosphocholine (18:0) in the cytoplasm. PC (1-18:0, 2-18:1) diacylglycerol (1-18:0, 2-18:1) acyltransferase, ER membrane, encoded by LRO1.
- diglyceride (1-18:1, 2-18:1) + phosphatidylcholine (1-18:0, 2-16:1) <=> triglyceride (1-18:1, 2-18:1, 3-16:1) + 1-acylglycerophosphocholine (18:0) in the cytoplasm. PC (1-18:0, 2-16:1) diacylglycerol (1-18:1, 2-18:1) acyltransferase, ER membrane, encoded by LRO1.
- diglyceride (1-18:1, 2-18:1) + phosphatidylethanolamine (1-16:0, 2-16:1) <=> triglyceride (1-18:1, 2-18:1, 3-16:1) + 1-acylglycerophosphoethanolamine (16:0) in the cytoplasm. PE (1-16:0, 2-16:1) diacylglycerol (1-18:1, 2-18:1) acyltransferase, ER membrane, encoded by LRO1.
- diglyceride (1-18:1, 2-18:1) + phosphatidylethanolamine (1-16:1, 2-16:1) <=> triglyceride (1-18:1, 2-18:1, 3-16:1) + 1-acylglycerophosphoethanolamine (16:1) in the cytoplasm. PE (1-16:1, 2-16:1) diacylglycerol (1-18:1, 2-18:1) acyltransferase, ER membrane, encoded by LRO1.
- diglyceride (1-18:1, 2-18:1) + phosphatidylethanolamine (1-18:0, 2-16:1) <=> triglyceride (1-18:1, 2-18:1, 3-16:1) + 1-acylglycerophosphoethanolamine (18:0) in the cytoplasm. PE (1-18:0, 2-16:1) diacylglycerol (1-18:1, 2-18:1) acyltransferase, ER membrane, encoded by LRO1.
- diglyceride (1-18:1, 2-18:1) + phosphatidylethanolamine (1-18:1, 2-16:1) <=> triglyceride (1-18:1, 2-18:1, 3-16:1) + 1-acylglycerophosphoethanolamine (18:1) in the cytoplasm. PE (1-18:1, 2-16:1) diacylglycerol (1-18:1, 2-18:1) acyltransferase, ER membrane, encoded by LRO1.
- diglyceride (1-18:1, 2-18:1) + phosphatidylcholine (1-16:0, 2-16:1) <=> triglyceride (1-18:1, 2-18:1, 3-16:1) + 1-acylglycerophosphocholine (16:0) in the cytoplasm. PC (1-16:0, 2-16:1) diacylglycerol (1-18:1, 2-18:1) acyltransferase, ER membrane, encoded by LRO1.
- diglyceride (1-18:1, 2-18:1) + phosphatidylcholine (1-16:1, 2-16:1) <=> triglyceride (1-18:1, 2-18:1, 3-16:1) + 1-acylglycerophosphocholine (16:1) in the cytoplasm. PC (1-16:1, 2-16:1) diacylglycerol (1-18:1, 2-18:1) acyltransferase, ER membrane, encoded by LRO1.
- diglyceride (1-18:1, 2-18:1) + phosphatidylcholine (1-18:1, 2-16:1) <=> triglyceride (1-18:1, 2-18:1, 3-16:1) + 1-acylglycerophosphocholine (18:1) in the cytoplasm. PC (1-18:1, 2-16:1) diacylglycerol (1-18:1, 2-18:1) acyltransferase, ER membrane, encoded by LRO1.
- diglyceride (1-18:1, 2-18:1) + phosphatidylcholine (1-18:1, 2-18:1) <=> triglyceride (1-18:1, 2-18:1, 3-18:1) + 1-acylglycerophosphocholine (18:1) in the cytoplasm. PC (1-18:1, 2-18:1) diacylglycerol (1-18:1, 2-18:1) acyltransferase, ER membrane, encoded by LRO1.
- diglyceride (1-18:1, 2-18:1) + phosphatidylethanolamine (1-16:0, 2-18:1) <=> triglyceride (1-18:1, 2-18:1, 3-18:1) + 1-acylglycerophosphoethanolamine (16:0) in the cytoplasm. PE (1-16:0, 2-18:1) diacylglycerol (1-18:1, 2-18:1) acyltransferase, ER membrane, encoded by LRO1.
- diglyceride (1-18:1, 2-18:1) + phosphatidylethanolamine (1-16:1, 2-18:1) <=> triglyceride (1-18:1, 2-18:1, 3-18:1) + 1-acylglycerophosphoethanolamine (16:1) in the cytoplasm. PE (1-16:1, 2-18:1) diacylglycerol (1-18:1, 2-18:1) acyltransferase, ER membrane, encoded by LRO1.
- diglyceride (1-18:1, 2-18:1) + phosphatidylethanolamine (1-18:0, 2-18:1) <=> triglyceride (1-18:1, 2-18:1, 3-18:1) + 1-acylglycerophosphoethanolamine (18:0) in the cytoplasm. PE (1-18:0, 2-18:1) diacylglycerol (1-18:1, 2-18:1) acyltransferase, ER membrane, encoded by LRO1.
- diglyceride (1-18:1, 2-18:1) + phosphatidylethanolamine (1-18:1, 2-18:1) <=> triglyceride (1-18:1, 2-18:1, 3-18:1) + 1-acylglycerophosphoethanolamine (18:1) in the cytoplasm. PE (1-18:1, 2-18:1) diacylglycerol (1-18:1, 2-18:1) acyltransferase, ER membrane, encoded by LRO1.
- diglyceride (1-18:1, 2-18:1) + phosphatidylcholine (1-16:0, 2-18:1) <=> triglyceride (1-18:1, 2-18:1, 3-18:1) + 1-acylglycerophosphocholine (16:0) in the cytoplasm. PC (1-16:0, 2-18:1) diacylglycerol (1-18:1, 2-18:1) acyltransferase, ER membrane, encoded by LRO1.
- diglyceride (1-18:1, 2-18:1) + phosphatidylcholine (1-16:1, 2-18:1) <=> triglyceride (1-18:1, 2-18:1, 3-18:1) + 1-acylglycerophosphocholine (16:1) in the cytoplasm. PC (1-16:1, 2-18:1) diacylglycerol (1-18:1, 2-18:1) acyltransferase, ER membrane, encoded by LRO1.
- diglyceride (1-18:1, 2-18:1) + phosphatidylcholine (1-18:0, 2-18:1) <=> triglyceride (1-18:1, 2-18:1, 3-18:1) + 1-acylglycerophosphocholine (18:0) in the cytoplasm. PC (1-18:0, 2-18:1) diacylglycerol (1-18:1, 2-18:1) acyltransferase, ER membrane, encoded by LRO1.
- oleoyl-CoA + 1-acyl-sn-glycerol 3-phosphate (16:0) => CoA + phosphatidate (1-16:0, 2-18:1) in the cytoplasm. 1-acyl-sn-glycerol-3-phosphate acyltransferase (1-16:0, 2-18:1), ER membrane, encoded by SLC1 or ALE1.
- H2O + phosphatidate (1-16:0, 2-18:1) => 2 H+ + phosphate + diglyceride (1-16:0, 2-18:1) in the cytoplasm. PA phosphatase (1-16:0, 2-18:1), ER membrane, encoded by PAH1. model.S(1281,1037) curated (PR #222)
- 2 H+ + palmitoleoyl-CoA(4-) + glycerol 3-phosphate => CoA + 1-acyl-sn-glycerol 3-phosphate (16:1) in the cytoplasm. glycerol-3-phosphate acyltransferase (16:1), ER membrane, encoded by SCT1 or GPT2. model.S(1281,1001) curated (PR #222)
- palmitoleoyl-CoA(4-) + 1-acyl-sn-glycerol 3-phosphate (16:1) => CoA + phosphatidate (1-16:1, 2-16:1) in the cytoplasm. 1-acyl-sn-glycerol-3-phosphate acyltransferase (1-16:1, 2-16:1), ER membrane, encoded by ALE1.
- H2O + phosphatidate (1-16:1, 2-16:1) => 2 H+ + phosphate + diglyceride (1-16:1, 2-16:1) in the cytoplasm. PA phosphatase (1-16:1, 2-16:1), ER membrane, encoded by PAH1. model.S(1281,1038) curated (PR #222)
- palmitoyl-CoA + diglyceride (1-16:1, 2-16:1) => CoA + triglyceride (1-16:1, 2-16:1, 3-16:0) in the cytoplasm. diacylglycerol acyltransferase (1-16:1, 2-16:1, 3-16:0), ER membrane, encoded by ARE1 or ARE2 or DGA1.
- palmitoleoyl-CoA(4-) + diglyceride (1-16:1, 2-16:1) => CoA + triglyceride (1-16:1, 2-16:1, 3-16:1) in the cytoplasm. diacylglycerol acyltransferase (1-16:1, 2-16:1, 3-16:1), ER membrane, encoded by ARE1 or ARE2 or DGA1.
- stearoyl-CoA + diglyceride (1-16:1, 2-16:1) => CoA + triglyceride (1-16:1, 2-16:1, 3-18:0) in the cytoplasm. diacylglycerol acyltransferase (1-16:1, 2-16:1, 3-18:0), ER membrane, encoded by ARE1 or ARE2 or DGA1.
- oleoyl-CoA + 1-acyl-sn-glycerol 3-phosphate (16:1) => CoA + phosphatidate (1-16:1, 2-18:1) in the cytoplasm. 1-acyl-sn-glycerol-3-phosphate acyltransferase (1-16:1, 2-18:1), ER membrane, encoded by SLC1 or ALE1.
- H2O + phosphatidate (1-16:1, 2-18:1) => 2 H+ + phosphate + diglyceride (1-16:1, 2-18:1) in the cytoplasm. PA phosphatase (1-16:1, 2-18:1), ER membrane, encoded by PAH1. model.S(1281,1039) curated (PR #222)
- 2 H+ + stearoyl-CoA + glycerol 3-phosphate => CoA + 1-acyl-sn-glycerol 3-phosphate (18:0) in the cytoplasm. glycerol-3-phosphate acyltransferase (18:0), ER membrane, encoded by GPT2. model.S(1281,1002) curated (PR #222)
- palmitoleoyl-CoA(4-) + 1-acyl-sn-glycerol 3-phosphate (18:0) => CoA + phosphatidate (1-18:0, 2-16:1) in the cytoplasm. 1-acyl-sn-glycerol-3-phosphate acyltransferase (1-18:0, 2-16:1), ER membrane, encoded by ALE1.
- H2O + phosphatidate (1-18:0, 2-16:1) => 2 H+ + phosphate + diglyceride (1-18:0, 2-16:1) in the cytoplasm. PA phosphatase (1-18:0, 2-16:1), ER membrane, encoded by PAH1. model.S(1281,1040) curated (PR #222)
- oleoyl-CoA + 1-acyl-sn-glycerol 3-phosphate (18:0) => CoA + phosphatidate (1-18:0, 2-18:1) in the cytoplasm. 1-acyl-sn-glycerol-3-phosphate acyltransferase (1-18:0, 2-18:1), ER membrane, encoded by SLC1 or ALE1.
- H2O + phosphatidate (1-18:0, 2-18:1) => 2 H+ + phosphate + diglyceride (1-18:0, 2-18:1) in the cytoplasm. PA phosphatase (1-18:0, 2-18:1), ER membrane, encoded by PAH1. model.S(1281,1041) curated (PR #222)
- 2 H+ + oleoyl-CoA + glycerol 3-phosphate => CoA + 1-acyl-sn-glycerol 3-phosphate (18:1) in the cytoplasm. glycerol-3-phosphate acyltransferase (18:1), ER membrane, encoded by GPT2. model.S(1281,1003) curated (PR #222)
- oleoyl-CoA + 1-acyl-sn-glycerol 3-phosphate (18:1) => CoA + phosphatidate (1-18:1, 2-18:1) in the cytoplasm. 1-acyl-sn-glycerol-3-phosphate acyltransferase (1-18:1, 2-18:1), ER membrane, encoded by SLC1 or ALE1.
- H2O + phosphatidate (1-18:1, 2-18:1) => 2 H+ + phosphate + diglyceride (1-18:1, 2-18:1) in the cytoplasm. PA phosphatase (1-18:1, 2-18:1), ER membrane, encoded by PAH1. model.S(1281,1043) curated (PR #222)
- 2 H+ + palmitoyl-CoA + dihydroxyacetone phosphate => CoA + acylglycerone phosphate (16:0) in the cytoplasm. dihydroxyacetone phosphate acyltransferase (16:0), ER membrane, encoded by SCT1 or GPT2. model.S(1281,1004) curated (PR #222)
- 2 H+ + palmitoleoyl-CoA(4-) + dihydroxyacetone phosphate => CoA + acylglycerone phosphate (16:1) in the cytoplasm. dihydroxyacetone phosphate acyltransferase (16:1), ER membrane, encoded by SCT1 or GPT2. model.S(1281,1005) curated (PR #222)
- 2 H+ + stearoyl-CoA + dihydroxyacetone phosphate => CoA + acylglycerone phosphate (18:0) in the cytoplasm. dihydroxyacetone phosphate acyltransferase (18:0), ER membrane, encoded by GPT2. model.S(1281,1006) curated (PR #222)
- 2 H+ + oleoyl-CoA + dihydroxyacetone phosphate => CoA + acylglycerone phosphate (18:1) in the cytoplasm. dihydroxyacetone phosphate acyltransferase (18:1), ER membrane, encoded by GPT2. model.S(1281,1007) curated (PR #222)
- glycerol 3-phosphate + 2 H+ + palmitoyl-CoA => CoA + 1-acyl-sn-glycerol 3-phosphate (16:0) in the cytoplasm. glycerol-3-phosphate acyltransferase (16:0), lipid particle, encoded by GPT2. model.S(1281,1008) curated (PR #222)
- oleoyl-CoA + 1-acyl-sn-glycerol 3-phosphate (16:0) => CoA + phosphatidate (1-16:0, 2-18:1) in the cytoplasm. 1-acyl-sn-glycerol-3-phosphate acyltransferase (1-16:0, 2-18:1), lipid particle, encoded by SLC1 or TGL4 or TGL5.
- glycerol 3-phosphate + 2 H+ + palmitoleoyl-CoA(4-) => CoA + 1-acyl-sn-glycerol 3-phosphate (16:1) in the cytoplasm. glycerol-3-phosphate acyltransferase (16:1), lipid particle, encoded by GPT2. model.S(1281,1009) curated (PR #222)
- oleoyl-CoA + 1-acyl-sn-glycerol 3-phosphate (16:1) => CoA + phosphatidate (1-16:1, 2-18:1) in the cytoplasm. 1-acyl-sn-glycerol-3-phosphate acyltransferase (1-16:1, 2-18:1), lipid particle, encoded by SLC1 or TGL4 or TGL5.
- glycerol 3-phosphate + 2 H+ + stearoyl-CoA => CoA + 1-acyl-sn-glycerol 3-phosphate (18:0) in the cytoplasm. glycerol-3-phosphate acyltransferase (18:0), lipid particle, encoded by GPT2. model.S(1281,1010) curated (PR #222)
- oleoyl-CoA + 1-acyl-sn-glycerol 3-phosphate (18:0) => CoA + phosphatidate (1-18:0, 2-18:1) in the cytoplasm. 1-acyl-sn-glycerol-3-phosphate acyltransferase (1-18:0, 2-18:1), lipid particle, encoded by SLC1 or TGL4 or TGL5.
- glycerol 3-phosphate + 2 H+ + oleoyl-CoA => CoA + 1-acyl-sn-glycerol 3-phosphate (18:1) in the cytoplasm. glycerol-3-phosphate acyltransferase (18:1), lipid particle, encoded by GPT2. model.S(1281,1011) curated (PR #222)
- oleoyl-CoA + 1-acyl-sn-glycerol 3-phosphate (18:1) => CoA + phosphatidate (1-18:1, 2-18:1) in the cytoplasm. 1-acyl-sn-glycerol-3-phosphate acyltransferase (1-18:1, 2-18:1), lipid particle, encoded by SLC1 or TGL4 or TGL5.
- dihydroxyacetone phosphate + 2 H+ + palmitoyl-CoA => CoA + acylglycerone phosphate (16:0) in the cytoplasm. dihydroxyacetone phosphate acyltransferase (16:0), lipid particle, encoded by GPT2. model.S(605,1012) curated (PR #222)
- dihydroxyacetone phosphate + 2 H+ + palmitoleoyl-CoA(4-) => CoA + acylglycerone phosphate (16:1) in the cytoplasm. dihydroxyacetone phosphate acyltransferase (16:1), lipid particle, encoded by GPT2. model.S(605,1013) curated (PR #222)
- dihydroxyacetone phosphate + 2 H+ + stearoyl-CoA => CoA + acylglycerone phosphate (18:0) in the cytoplasm. dihydroxyacetone phosphate acyltransferase (18:0), lipid particle, encoded by GPT2. model.S(605,1014) curated (PR #222)
- dihydroxyacetone phosphate + 2 H+ + oleoyl-CoA => CoA + acylglycerone phosphate (18:1) in the cytoplasm. dihydroxyacetone phosphate acyltransferase (18:1), lipid particle, encoded by GPT2. model.S(605,1015) curated (PR #222)
- H2O + phosphatidate (1-18:1, 2-16:1) => 2 H+ + phosphate + diglyceride (1-18:1, 2-16:1) in the cytoplasm. PA phosphatase (1-18:1, 2-16:1), ER membrane, encoded by PAH1. model.S(1281,1042) curated (PR #222)
- triglyceride (1-16:0, 2-16:1, 3-16:0) + H2O => H+ + palmitate + diglyceride (1-16:0, 2-16:1) in the cytoplasm. TAG lipase (1-16:0, 2-16:1, 3-16:0), lipid particle, encoded by LDH1 or TGL4 or TGL3 or TGL5 or ATG15.
- triglyceride (1-16:0, 2-16:1, 3-16:1) + H2O => H+ + palmitoleate + diglyceride (1-16:0, 2-16:1) in the cytoplasm. TAG lipase (1-16:0, 2-16:1, 3-16:1), lipid particle, encoded by LDH1 or TGL4 or TGL3 or TGL5.
- triglyceride (1-16:0, 2-16:1, 3-18:0) + H2O => H+ + stearate + diglyceride (1-16:0, 2-16:1) in the cytoplasm. TAG lipase (1-16:0, 2-16:1, 3-18:0), lipid particle, encoded by LDH1 or TGL4 or TGL3 or TGL5.
- triglyceride (1-16:0, 2-16:1, 3-18:1) + H2O => H+ + oleate + diglyceride (1-16:0, 2-16:1) in the cytoplasm. TAG lipase (1-16:0, 2-16:1, 3-18:1), lipid particle, encoded by LDH1 or TGL4 or TGL3 or TGL5.
- triglyceride (1-16:1, 2-16:1, 3-16:0) + H2O => H+ + palmitate + diglyceride (1-16:1, 2-16:1) in the cytoplasm. TAG lipase (1-16:1, 2-16:1, 3-16:0), lipid particle, encoded by LDH1 or TGL4 or TGL3 or TGL5.
- triglyceride (1-16:1, 2-16:1, 3-16:1) + H2O => H+ + palmitoleate + diglyceride (1-16:1, 2-16:1) in the cytoplasm. TAG lipase (1-16:1, 2-16:1, 3-16:1), lipid particle, encoded by LDH1 or TGL4 or TGL3 or TGL5.
- triglyceride (1-16:1, 2-16:1, 3-18:0) + H2O => H+ + stearate + diglyceride (1-16:1, 2-16:1) in the cytoplasm. TAG lipase (1-16:1, 2-16:1, 3-18:0), lipid particle, encoded by LDH1 or TGL4 or TGL3 or TGL5.
- triglyceride (1-16:1, 2-16:1, 3-18:1) + H2O => H+ + oleate + diglyceride (1-16:1, 2-16:1) in the cytoplasm. TAG lipase (1-16:1, 2-16:1, 3-18:1), lipid particle, encoded by LDH1 or TGL4 or TGL3 or TGL5.
- triglyceride (1-18:0, 2-16:1, 3-16:0) + H2O => H+ + palmitate + diglyceride (1-18:0, 2-16:1) in the cytoplasm. TAG lipase (1-18:0, 2-16:1, 3-16:0), lipid particle, encoded by LDH1 or TGL4 or TGL3 or TGL5.
- triglyceride (1-18:0, 2-16:1, 3-16:1) + H2O => H+ + palmitoleate + diglyceride (1-18:0, 2-16:1) in the cytoplasm. TAG lipase (1-18:0, 2-16:1, 3-16:1), lipid particle, encoded by LDH1 or TGL4 or TGL3 or TGL5.
- triglyceride (1-18:0, 2-16:1, 3-18:0) + H2O => H+ + stearate + diglyceride (1-18:0, 2-16:1) in the cytoplasm. TAG lipase (1-18:0, 2-16:1, 3-18:0), lipid particle, encoded by LDH1 or TGL4 or TGL3 or TGL5.
- triglyceride (1-18:0, 2-16:1, 3-18:1) + H2O => H+ + oleate + diglyceride (1-18:0, 2-16:1) in the cytoplasm. TAG lipase (1-18:0, 2-16:1, 3-18:1), lipid particle, encoded by LDH1 or TGL4 or TGL3 or TGL5.
- triglyceride (1-18:1, 2-16:1, 3-16:0) + H2O => H+ + palmitate + diglyceride (1-18:1, 2-16:1) in the cytoplasm. TAG lipase (1-18:1, 2-16:1, 3-16:0), lipid particle, encoded by LDH1 or TGL4 or TGL3 or TGL5.
- triglyceride (1-18:1, 2-16:1, 3-16:1) + H2O => H+ + palmitoleate + diglyceride (1-18:1, 2-16:1) in the cytoplasm. TAG lipase (1-18:1, 2-16:1, 3-16:1), lipid particle, encoded by LDH1 or TGL4 or TGL3 or TGL5.
- triglyceride (1-18:1, 2-16:1, 3-18:0) + H2O => H+ + stearate + diglyceride (1-18:1, 2-16:1) in the cytoplasm. TAG lipase (1-18:1, 2-16:1, 3-18:0), lipid particle, encoded by LDH1 or TGL4 or TGL3 or TGL5.
- triglyceride (1-18:1, 2-16:1, 3-18:1) + H2O => H+ + oleate + diglyceride (1-18:1, 2-16:1) in the cytoplasm. TAG lipase (1-18:1, 2-16:1, 3-18:1), lipid particle, encoded by LDH1 or TGL4 or TGL3 or TGL5.
- triglyceride (1-16:0, 2-18:1, 3-16:0) + H2O => H+ + palmitate + diglyceride (1-16:0, 2-18:1) in the cytoplasm. TAG lipase (1-16:0, 2-18:1, 3-16:0), lipid particle, encoded by LDH1 or TGL4 or TGL3 or TGL5.
- triglyceride (1-16:0, 2-18:1, 3-16:1) + H2O => H+ + palmitoleate + diglyceride (1-16:0, 2-18:1) in the cytoplasm. TAG lipase (1-16:0, 2-18:1, 3-16:1), lipid particle, encoded by LDH1 or TGL4 or TGL3 or TGL5.
- triglyceride (1-16:0, 2-18:1, 3-18:0) + H2O => H+ + stearate + diglyceride (1-16:0, 2-18:1) in the cytoplasm. TAG lipase (1-16:0, 2-18:1, 3-18:0), lipid particle, encoded by LDH1 or TGL4 or TGL3 or TGL5.
- triglyceride (1-16:0, 2-18:1, 3-18:1) + H2O => H+ + oleate + diglyceride (1-16:0, 2-18:1) in the cytoplasm. TAG lipase (1-16:0, 2-18:1, 3-18:1), lipid particle, encoded by LDH1 or TGL4 or TGL3 or TGL5.
- triglyceride (1-16:1, 2-18:1, 3-16:0) + H2O => H+ + palmitate + diglyceride (1-16:1, 2-18:1) in the cytoplasm. TAG lipase (1-16:1, 2-18:1, 3-16:0), lipid particle, encoded by LDH1 or TGL4 or TGL3 or TGL5.
- palmitoleoyl-CoA(4-) + diglyceride (1-16:1, 2-18:1) => CoA + triglyceride (1-16:1, 2-18:1, 3-16:1) in the cytoplasm. diacylglycerol acyltransferase (1-16:1, 2-18:1, 3-16:1), lipid particle, encoded by DGA1.
- triglyceride (1-16:1, 2-18:1, 3-16:1) + H2O => H+ + palmitoleate + diglyceride (1-16:1, 2-18:1) in the cytoplasm. TAG lipase (1-16:1, 2-18:1, 3-16:1), lipid particle, encoded by LDH1 or TGL4 or TGL3 or TGL5.
- triglyceride (1-16:1, 2-18:1, 3-18:0) + H2O => H+ + stearate + diglyceride (1-16:1, 2-18:1) in the cytoplasm. TAG lipase (1-16:1, 2-18:1, 3-18:0), lipid particle, encoded by LDH1 or TGL4 or TGL3 or TGL5.
- triglyceride (1-16:1, 2-18:1, 3-18:1) + H2O => H+ + oleate + diglyceride (1-16:1, 2-18:1) in the cytoplasm. TAG lipase (1-16:1, 2-18:1, 3-18:1), lipid particle, encoded by LDH1 or TGL4 or TGL3 or TGL5.
- triglyceride (1-18:0, 2-18:1, 3-16:0) + H2O => H+ + palmitate + diglyceride (1-18:0, 2-18:1) in the cytoplasm. TAG lipase (1-18:0, 2-18:1, 3-16:0), lipid particle, encoded by LDH1 or TGL4 or TGL3 or TGL5.
- triglyceride (1-18:0, 2-18:1, 3-16:1) + H2O => H+ + palmitoleate + diglyceride (1-18:0, 2-18:1) in the cytoplasm. TAG lipase (1-18:0, 2-18:1, 3-16:1), lipid particle, encoded by LDH1 or TGL4 or TGL3 or TGL5.
- triglyceride (1-18:0, 2-18:1, 3-18:0) + H2O => H+ + stearate + diglyceride (1-18:0, 2-18:1) in the cytoplasm. TAG lipase (1-18:0, 2-18:1, 3-18:0), lipid particle, encoded by LDH1 or TGL4 or TGL3 or TGL5.
- triglyceride (1-18:0, 2-18:1, 3-18:1) + H2O => H+ + oleate + diglyceride (1-18:0, 2-18:1) in the cytoplasm. TAG lipase (1-18:0, 2-18:1, 3-18:1), lipid particle, encoded by LDH1 or TGL4 or TGL3 or TGL5.
- triglyceride (1-18:1, 2-18:1, 3-16:0) + H2O => H+ + palmitate + diglyceride (1-18:1, 2-18:1) in the cytoplasm. TAG lipase (1-18:1, 2-18:1, 3-16:0), lipid particle, encoded by LDH1 or TGL4 or TGL3 or TGL5.
- triglyceride (1-18:1, 2-18:1, 3-16:1) + H2O => H+ + palmitoleate + diglyceride (1-18:1, 2-18:1) in the cytoplasm. TAG lipase (1-18:1, 2-18:1, 3-16:1), lipid particle, encoded by LDH1 or TGL4 or TGL3 or TGL5.
- triglyceride (1-18:1, 2-18:1, 3-18:0) + H2O => H+ + stearate + diglyceride (1-18:1, 2-18:1) in the cytoplasm. TAG lipase (1-18:1, 2-18:1, 3-18:0), lipid particle, encoded by LDH1 or TGL4 or TGL3 or TGL5.
- triglyceride (1-18:1, 2-18:1, 3-18:1) + H2O => H+ + oleate + diglyceride (1-18:1, 2-18:1) in the cytoplasm. TAG lipase (1-18:1, 2-18:1, 3-18:1), lipid particle, encoded by LDH1 or TGL4 or TGL3 or TGL5.
- H2O + 1-monoglyceride (16:0) => H+ + palmitate + glycerol in the cytoplasm. MAG lipase (1-16:0), lipid particle, encoded by YJU3.
- H2O + 1-monoglyceride (16:1) => H+ + palmitoleate + glycerol in the cytoplasm. MAG lipase (1-16:1), lipid particle, encoded by YJU3.
- H2O + 1-monoglyceride (18:0) => H+ + stearate + glycerol in the cytoplasm. MAG lipase (1-18:0), lipid particle, encoded by YJU3.
- H2O + 1-monoglyceride (18:1) => H+ + oleate + glycerol in the cytoplasm. MAG lipase (1-18:1), lipid particle, encoded by YJU3.
- H2O + phosphatidylcholine (1-16:0, 2-16:1) => H+ + palmitoleate + 1-acylglycerophosphocholine (16:0) in the cytoplasm. PC phospholipase A2 (1-16:0, 2-16:1), lipid particle, encoded by TGL4.
- H2O + phosphatidylcholine (1-16:1, 2-16:1) => H+ + palmitoleate + 1-acylglycerophosphocholine (16:1) in the cytoplasm. PC phospholipase A2 (1-16:1, 2-16:1), lipid particle, encoded by TGL4.
- H2O + phosphatidylcholine (1-18:0, 2-16:1) => H+ + palmitoleate + 1-acylglycerophosphocholine (18:0) in the cytoplasm. PC phospholipase A2 (1-18:0, 2-16:1), lipid particle, encoded by TGL4.
- H2O + phosphatidylcholine (1-18:1, 2-16:1) => H+ + palmitoleate + 1-acylglycerophosphocholine (18:1) in the cytoplasm. PC phospholipase A2 (1-18:1, 2-16:1), lipid particle, encoded by TGL4.
- H2O + phosphatidylcholine (1-16:0, 2-18:1) => H+ + oleate + 1-acylglycerophosphocholine (16:0) in the cytoplasm. PC phospholipase A2 (1-16:0, 2-18:1), lipid particle, encoded by TGL4.
- H2O + phosphatidylcholine (1-16:1, 2-18:1) => H+ + oleate + 1-acylglycerophosphocholine (16:1) in the cytoplasm. PC phospholipase A2 (1-16:1, 2-18:1), lipid particle, encoded by TGL4.
- H2O + phosphatidylcholine (1-18:0, 2-18:1) => H+ + oleate + 1-acylglycerophosphocholine (18:0) in the cytoplasm. PC phospholipase A2 (1-18:0, 2-18:1), lipid particle, encoded by TGL4.
- H2O + phosphatidylcholine (1-18:1, 2-18:1) => H+ + oleate + 1-acylglycerophosphocholine (18:1) in the cytoplasm. PC phospholipase A2 (1-18:1, 2-18:1), lipid particle, encoded by TGL4.
- H2O + phosphatidylethanolamine (1-16:0, 2-16:1) => H+ + palmitoleate + 1-acylglycerophosphoethanolamine (16:0) in the cytoplasm. PE phospholipase A2 (1-16:0, 2-16:1), lipid particle, encoded by TGL4.
- H2O + phosphatidylethanolamine (1-16:1, 2-16:1) => H+ + palmitoleate + 1-acylglycerophosphoethanolamine (16:1) in the cytoplasm. PE phospholipase A2 (1-16:1, 2-16:1), lipid particle, encoded by TGL4.
- H2O + phosphatidylethanolamine (1-18:0, 2-16:1) => H+ + palmitoleate + 1-acylglycerophosphoethanolamine (18:0) in the cytoplasm. PE phospholipase A2 (1-18:0, 2-16:1), lipid particle, encoded by TGL4.
- H2O + phosphatidylethanolamine (1-18:1, 2-16:1) => H+ + palmitoleate + 1-acylglycerophosphoethanolamine (18:1) in the cytoplasm. PE phospholipase A2 (1-18:1, 2-16:1), lipid particle, encoded by TGL4.
- H2O + phosphatidylethanolamine (1-16:0, 2-18:1) => H+ + oleate + 1-acylglycerophosphoethanolamine (16:0) in the cytoplasm. PE phospholipase A2 (1-16:0, 2-18:1), lipid particle, encoded by TGL4.
- H2O + phosphatidylethanolamine (1-16:1, 2-18:1) => H+ + oleate + 1-acylglycerophosphoethanolamine (16:1) in the cytoplasm. PE phospholipase A2 (1-16:1, 2-18:1), lipid particle, encoded by TGL4.
- H2O + phosphatidylethanolamine (1-18:0, 2-18:1) => H+ + oleate + 1-acylglycerophosphoethanolamine (18:0) in the cytoplasm. PE phospholipase A2 (1-18:0, 2-18:1), lipid particle, encoded by TGL4.
- H2O + phosphatidylethanolamine (1-18:1, 2-18:1) => H+ + oleate + 1-acylglycerophosphoethanolamine (18:1) in the cytoplasm. PE phospholipase A2 (1-18:1, 2-18:1), lipid particle, encoded by TGL4.
- phosphatidate (1-16:0, 2-16:1) + H+ + ATP <=> ADP + 1,2-diacylglycerol 3-diphosphate (1-16:0, 2-16:1) in the cytoplasm. PA kinase (1-16:0, 2-16:1), Golgi membrane, no gene assigned. model.S(1640,2934) curated (PR #222)
- phosphatidate (1-16:1, 2-16:1) + H+ + ATP <=> ADP + 1,2-diacylglycerol 3-diphosphate (1-16:1, 2-16:1) in the cytoplasm. PA kinase (1-16:1, 2-16:1), Golgi membrane, no gene assigned. model.S(1640,2935) curated (PR #222)
- phosphatidate (1-18:0, 2-16:1) + H+ + ATP <=> ADP + 1,2-diacylglycerol 3-diphosphate (1-18:0, 2-16:1) in the cytoplasm. PA kinase (1-18:0, 2-16:1), Golgi membrane, no gene assigned. model.S(1640,2936) curated (PR #222)
- phosphatidate (1-18:1, 2-16:1) + H+ + ATP <=> ADP + 1,2-diacylglycerol 3-diphosphate (1-18:1, 2-16:1) in the cytoplasm. PA kinase (1-18:1, 2-16:1), Golgi membrane, no gene assigned. model.S(1640,2937) curated (PR #222)
- phosphatidate (1-16:0, 2-18:1) + H+ + ATP <=> ADP + 1,2-diacylglycerol 3-diphosphate (1-16:0, 2-18:1) in the cytoplasm. PA kinase (1-16:0, 2-18:1), Golgi membrane, no gene assigned. model.S(1640,2938) curated (PR #222)
- phosphatidate (1-16:1, 2-18:1) + H+ + ATP <=> ADP + 1,2-diacylglycerol 3-diphosphate (1-16:1, 2-18:1) in the cytoplasm. PA kinase (1-16:1, 2-18:1), Golgi membrane, no gene assigned. model.S(1640,2939) curated (PR #222)
- phosphatidate (1-18:0, 2-18:1) + H+ + ATP <=> ADP + 1,2-diacylglycerol 3-diphosphate (1-18:0, 2-18:1) in the cytoplasm. PA kinase (1-18:0, 2-18:1), Golgi membrane, no gene assigned. model.S(1640,2940) curated (PR #222)
- phosphatidate (1-18:1, 2-18:1) + H+ + ATP <=> ADP + 1,2-diacylglycerol 3-diphosphate (1-18:1, 2-18:1) in the cytoplasm. PA kinase (1-18:1, 2-18:1), Golgi membrane, no gene assigned. model.S(1640,2941) curated (PR #222)
- phosphatidate (1-16:0, 2-16:1) + H+ + ATP <=> ADP + 1,2-diacylglycerol 3-diphosphate (1-16:0, 2-16:1) in the cytoplasm. PA kinase (1-16:0, 2-16:1), vacuolar membrane, no gene assigned. model.S(1658,2942) curated (PR #222)
- phosphatidate (1-16:1, 2-16:1) + H+ + ATP <=> ADP + 1,2-diacylglycerol 3-diphosphate (1-16:1, 2-16:1) in the cytoplasm. PA kinase (1-16:1, 2-16:1), vacuolar membrane, no gene assigned. model.S(1658,2943) curated (PR #222)
- phosphatidate (1-18:0, 2-16:1) + H+ + ATP <=> ADP + 1,2-diacylglycerol 3-diphosphate (1-18:0, 2-16:1) in the cytoplasm. PA kinase (1-18:0, 2-16:1), vacuolar membrane, no gene assigned. model.S(1658,2944) curated (PR #222)
- phosphatidate (1-18:1, 2-16:1) + H+ + ATP <=> ADP + 1,2-diacylglycerol 3-diphosphate (1-18:1, 2-16:1) in the cytoplasm. PA kinase (1-18:1, 2-16:1), vacuolar membrane, no gene assigned. model.S(1658,2945) curated (PR #222)
- phosphatidate (1-16:0, 2-18:1) + H+ + ATP <=> ADP + 1,2-diacylglycerol 3-diphosphate (1-16:0, 2-18:1) in the cytoplasm. PA kinase (1-16:0, 2-18:1), vacuolar membrane, no gene assigned. model.S(1658,2946) curated (PR #222)
- phosphatidate (1-16:1, 2-18:1) + H+ + ATP <=> ADP + 1,2-diacylglycerol 3-diphosphate (1-16:1, 2-18:1) in the cytoplasm. PA kinase (1-16:1, 2-18:1), vacuolar membrane, no gene assigned. model.S(1658,2947) curated (PR #222)
- phosphatidate (1-18:0, 2-18:1) + H+ + ATP <=> ADP + 1,2-diacylglycerol 3-diphosphate (1-18:0, 2-18:1) in the cytoplasm. PA kinase (1-18:0, 2-18:1), vacuolar membrane, no gene assigned. model.S(1658,2948) curated (PR #222)
- phosphatidate (1-18:1, 2-18:1) + H+ + ATP <=> ADP + 1,2-diacylglycerol 3-diphosphate (1-18:1, 2-18:1) in the cytoplasm. PA kinase (1-18:1, 2-18:1), vacuolar membrane, no gene assigned. model.S(1658,2949) curated (PR #222)
- Acyl-CoA + 1-acyl-sn-glycerol 3-phosphate <=> CoA + 1,2-diacyl-sn-glycerol 3-phosphate in the cytoplasm. acyl-CoA:sn-glycerol-3-phosphate 1-O-acyltransferase, encoded by ICT1 or LOA1. added after new annotation (PR #142)
- D-glyceraldehyde + H2O + NAD <=> 2 H+ + NADH + D-Glycerate in the cytoplasm. D-Glyceraldehyde:NAD+ oxidoreductase, encoded by HFD1. added after new annotation (PR #142)
- H2O + glycerol 2-phosphate(2-) => glycerol + phosphate in the cytoplasm. Glycerol-2-phosphate phosphohydrolase, no gene assigned.
- H2O + glycerol 1-phosphate => glycerol + phosphate in the cytoplasm. glycerol-1-phosphate phosphohydrolase, encoded by GPP1 or GPP2. added after the Biolog update (PR #149); glycerol 1-phosphate_P Source

Subsystem: Glycerolipid metabolism